Glycerophospholipid metabolism in Bacteroides eggerthii (metagenomic species pangenome msp_0036)
Subsystem of Gut microbiome atlas model msp_0036, a genome-scale metabolic model of Bacteroides eggerthii (metagenomic species pangenome msp_0036). It holds 15 reactions.
The model file names no subsystems; reactions are grouped by the subsystem or pathway that their identifiers have in BiGG, VMH, KEGG or MetaCyc, so a group may be only a fragment of its pathway.

1. sn-Glycero-3-phosphocholine glycerophosphohydrolase, EC 3.1.4.2, 3.1.4.46
   H2O + Glycerophosphocholine => Glycerol-3-phosphate + Choline  (cytosol)

2. sn-Glycerol-3-phosphate:(acceptor) 2-oxidoreductase, EC 1.1.99.5
   FAD + Glycerol-3-phosphate <=> Glycerone-phosphate + FADH2  (cytosol)

3. sn-Glycerol-3-phosphate:NAD+ 2-oxidoreductase, EC 1.1.1.8, 1.1.1.94, 1.1.1.261
   NADH + H+ + Glycerone-phosphate => NAD + Glycerol-3-phosphate  (cytosol)

4. CTP:sn-glycerol-3-phosphate cytidylyltransferase, EC 2.7.7.39
   CTP + Glycerol-3-phosphate <=> PPi + CDPglycerol  (cytosol)

5. CDPdiacylglycerol:sn-glycerol-3-phosphate 3-phosphatidyltransferase, EC 2.7.8.5
   Glycerol-3-phosphate + CDP-diacylglycerol => CMP + Phosphatidylglycerophosphate  (cytosol)

6. Phosphatidylglycerophosphate phosphohydrolase, EC 3.1.3.27
   H2O + Phosphatidylglycerophosphate => Phosphate + H+ + Phosphatidylglycerol  (cytosol)

7. cardiolipin synthase, EC 2.7.8.-
   2 Phosphatidylglycerol <=> Glycerol + Cardiolipin  (cytosol)

8. sn-Glycerol-3-phosphate:NADP+ 2-oxidoreductase, EC 1.1.1.261, 1.1.1.94
   NADPH + H+ + Glycerone-phosphate => NADP + Glycerol-3-phosphate  (cytosol)

9. sn-Glycero-3-phosphoethanolamine glycerophosphohydrolase, EC 3.1.4.2, 3.1.4.46
   H2O + Glycerophosphoethanolamine => Glycerol-3-phosphate + Aminoethanol  (cytosol)

10. CTP:choline-phosphate cytidylyltransferase, EC 2.7.7.15
   CTP + Phosphocholine <=> PPi + CDPcholine  (cytosol)

11. CTP:phosphatidate cytidyltransferase, EC 2.7.7.41
   CTP + 1,2-diacyl-sn-glycerol 3-phosphate <=> PPi + CDP-diacylglycerol  (cytosol)

12. Phsophatidyl-L-serine carboxy-lyase, EC 4.1.1.65
   H+ + ps_BS => CO2 + Phosphatidylethanolamine  (cytosol)

13. S-Adenosyl-L-methionine:phosphatidylethanolamine N-methyltransferase, EC 2.1.1.17
   S-Adenosyl-L-methionine + Phosphatidylethanolamine => S-Adenosyl-homocysteine + H+ + Phosphatidyl-N-methylethanolamine  (cytosol)

14. S-Adenosyl-L-methionine:phosphatidyl-N-methylethanolamine, EC 2.1.1.71
   S-Adenosyl-homocysteine + H+ + Lecithin => S-Adenosyl-L-methionine + Phosphatidyl-N-dimethylethanolamine  (cytosol)

15. S-Adenosyl-L-methionine:phosphatidyl-N-methylethanolamine, EC 2.1.1.71
   S-Adenosyl-L-methionine + Phosphatidyl-N-methylethanolamine <=> S-Adenosyl-homocysteine + Phosphatidyl-N-dimethylethanolamine  (cytosol)